One subsystem of Lactobacillus iners LactinV 01V1-a (Tjmoutinho/Lactobacillus), a genome-scale metabolic model of Lactobacillus iners: 7 reactions and 5 genes.
The model file names no subsystems; reactions are grouped by the subsystem or pathway that their identifiers have in BiGG, VMH, KEGG or MetaCyc, so a group may be only a fragment of its pathway.

- ATP + L-Lysine + UDP-N-acetylmuramoyl-L-alanyl-D-glutamate ⇌ ADP + Phosphate + H+ + UDP-N-acetylmuramoyl-L-alanyl-D-glutamyl-L-lysine in the cytosol. UDP-N-acetylmuramoyl-L-alanyl-D-glutamate:L-lysine gamma-ligase (ADP-forming) (EC 6.3.2.7), encoded by 879297_._3_._peg_._1164.
- H2O + Bactoprenyl diphosphate → Phosphate + 2 H+ + Undecaprenylphosphate in the cytosol. Undecaprenyl-diphosphate phosphohydrolase (EC 3.6.1.27), encoded by 879297_._3_._peg_._1328.
- Undecaprenylphosphate + UDPMurAc(oyl-L-Ala-D-gamma-Glu-L-Lys-D-Ala-D-Ala) ⇌ UMP + MurAc(oyl-L-Ala-D-gamma-Glu-L-Lys-D-Ala-D-Ala)-diphospho- undecaprenol in the cytosol. UDPMurAc(oyl-L-Ala-D-gamma-Glu-L-Lys-D-Ala-D-Ala):undecaprenyl-phosphate phospho-N-acetylmuramoyl-pentapeptide-transferase (EC 2.7.8.13), encoded by 879297_._3_._peg_._373.
- Undecaprenylphosphate + UDP-N-acetylmuramoyl-L-alanyl-D-glutamyl-6-carboxy-L-lysyl-D-alanyl- D-alanine ⇌ UMP + Undecaprenyl-diphospho-N-acetylmuramoyl-L-alanyl-D-glutamyl-meso-2-6-diaminopimeloyl-D-alanyl-D-alanine in the cytosol. UDP-N-acetylmuramoyl-L-alanyl-gamma-D-glutamyl-meso-2,6-diaminopimeloyl-D-alanyl-D-alanine:undecaprenyl-phosphate phospho-N-acetylmuramoyl-pentapeptide-transferase (EC 2.7.8.13), encoded by 879297_._3_._peg_._373.
- UDP-N-acetylglucosamine + Undecaprenyl-diphospho-N-acetylmuramoyl-L-alanyl-D-glutamyl-meso-2-6-diaminopimeloyl-D-alanyl-D-alanine ⇌ UDP + Undecaprenyl-diphospho-N-acetylmuramoyl--N-acetylglucosamine-L-ala-D-glu-meso-2-6-diaminopimeloyl-D-ala-D-ala in the cytosol. UDP-N-acetyl-D-glucosamine:undecaprenyl-diphospho-N-acetylmuramoyl-L-alanyl-gamma-D-glutamyl-meso-2,6-diaminopimeloyl-D-alanyl-D-alanine 4-beta-N-acetylglucosaminlytransferase (EC 2.4.1.227), encoded by 879297_._3_._peg_._371.
- UDP-N-acetylglucosamine + MurAc(oyl-L-Ala-D-gamma-Glu-L-Lys-D-Ala-D-Ala)-diphospho- undecaprenol ⇌ UDP + Undecaprenyl-diphospho-N-acetylmuramoyl-(N-acetylglucosamine)-L-alanyl-gamma-D-glutamyl-L-lysyl-D-alanyl-D-alanine in the cytosol. UDP-N-acetyl-D-glucosamine:N-acetyl-alpha-D-muramyl(oyl-L-Ala-gamma-D-Glu-L-Lys-D-Ala-D-Ala)-diphosphoundecaprenol 4-beta-N-acetylglucosaminlytransferase (EC 2.4.1.227), encoded by 879297_._3_._peg_._371.
- ATP + NH3 + Undecaprenyl-diphospho-N-acetylmuramoyl-(N-acetylglucosamine)-L-alanyl-gamma-D-glutamyl-L-lysyl-D-alanyl-D-alanine → ADP + Phosphate + H+ + Undecaprenyl-diphospho-N-acetylmuramoyl-(N-acetylglucosamine)-L-alanyl-D-isoglutaminyl-L-lysyl-D-alanyl-D-alanine in the cytosol. Undecaprenyl-diphospho-N-acetylmuramoyl-(N-acetylglucosamine)-L-alanyl-gamma-D-glutamyl-L-lysyl-D-alanyl-D-alanine:ammonia ligase (ADP-forming) (EC 6.3.5.-), encoded by 879297_._3_._peg_._180.

Genes: 879297_._3_._peg_._371, 879297_._3_._peg_._373, 879297_._3_._peg_._1164, 879297_._3_._peg_._180, 879297_._3_._peg_._1328

Subsystem: Peptidoglycan biosynthesis